Transport, ER membrane to vacuolar membrane in Yarrowia lipolytica
Subsystem of v4.1.2 (JBiaggi/GECKO), a genome-scale metabolic model of Yarrowia lipolytica. It holds 14 reactions.

- phosphatidate [endoplasmic reticulum membrane] => phosphatidate [vacuolar membrane]. phosphatidate transport, ER membrane-vacuolar membrane, no gene assigned. Collapsed lipid metabolism
- phosphatidate [vacuolar membrane] => phosphatidate [endoplasmic reticulum membrane]. phosphatidate transport, ER membrane-vacuolar membrane (reversible), no gene assigned. Collapsed lipid metabolism
- 1-phosphatidyl-1D-myo-inositol [endoplasmic reticulum membrane] => 1-phosphatidyl-1D-myo-inositol [vacuolar membrane]. 1-phosphatidyl-1D-myo-inositol transport, ER membrane-vacuolar membrane, no gene assigned. Collapsed lipid metabolism
- 1-phosphatidyl-1D-myo-inositol [vacuolar membrane] => 1-phosphatidyl-1D-myo-inositol [endoplasmic reticulum membrane]. 1-phosphatidyl-1D-myo-inositol transport, ER membrane-vacuolar membrane (reversible), no gene assigned. Collapsed lipid metabolism
- phosphatidyl-L-serine [endoplasmic reticulum membrane] => phosphatidyl-L-serine [vacuolar membrane]. phosphatidyl-L-serine transport, ER membrane-vacuolar membrane, no gene assigned. Collapsed lipid metabolism
- phosphatidyl-L-serine [vacuolar membrane] => phosphatidyl-L-serine [endoplasmic reticulum membrane]. phosphatidyl-L-serine transport, ER membrane-vacuolar membrane (reversible), no gene assigned. Collapsed lipid metabolism
- phosphatidylethanolamine [vacuolar membrane] => phosphatidylethanolamine [endoplasmic reticulum membrane]. phosphatidylethanolamine transport, vacuolar membrane-ER membrane, no gene assigned. Collapsed lipid metabolism
- phosphatidylethanolamine [endoplasmic reticulum membrane] => phosphatidylethanolamine [vacuolar membrane]. phosphatidylethanolamine transport, vacuolar membrane-ER membrane (reversible), no gene assigned. Collapsed lipid metabolism
- 1-phosphatidyl-1D-myo-inositol 3-phosphate [vacuolar membrane] => 1-phosphatidyl-1D-myo-inositol 3-phosphate [endoplasmic reticulum membrane]. 1-phosphatidyl-1D-myo-inositol 3-phosphate transport, vacuolar membrane-ER membrane, no gene assigned. Collapsed lipid metabolism
- 1-phosphatidyl-1D-myo-inositol 3-phosphate [endoplasmic reticulum membrane] => 1-phosphatidyl-1D-myo-inositol 3-phosphate [vacuolar membrane]. 1-phosphatidyl-1D-myo-inositol 3-phosphate transport, vacuolar membrane-ER membrane (reversible), no gene assigned. Collapsed lipid metabolism
- 1-phosphatidyl-1D-myo-inositol 3-phosphate [vacuolar membrane] => 1-phosphatidyl-1D-myo-inositol 3-phosphate [Golgi membrane]. 1-phosphatidyl-1D-myo-inositol 3-phosphate transport, vacuolar membrane-Golgi membrane, no gene assigned. Collapsed lipid metabolism
- 1-phosphatidyl-1D-myo-inositol 3-phosphate [Golgi membrane] => 1-phosphatidyl-1D-myo-inositol 3-phosphate [vacuolar membrane]. 1-phosphatidyl-1D-myo-inositol 3-phosphate transport, vacuolar membrane-Golgi membrane (reversible), no gene assigned. Collapsed lipid metabolism
- 1-phosphatidyl-1D-myo-inositol 3,5-bisphosphate [vacuolar membrane] => 1-phosphatidyl-1D-myo-inositol 3,5-bisphosphate [cell envelope]. 1-phosphatidyl-1D-myo-inositol 3,5-bisphosphate transport, vacuolar membrane-cell envelope, no gene assigned. Collapsed lipid metabolism
- 1-phosphatidyl-1D-myo-inositol 3,5-bisphosphate [cell envelope] => 1-phosphatidyl-1D-myo-inositol 3,5-bisphosphate [vacuolar membrane]. 1-phosphatidyl-1D-myo-inositol 3,5-bisphosphate transport, vacuolar membrane-cell envelope (reversible), no gene assigned. Collapsed lipid metabolism